SRR9275397.asm1 (Gibbons-Lab/2021_microbiome_course_data): Polyprenyl Metabolism
Organism: an organism or community that the file does not name
6 reactions and 4 genes.
The model file names no subsystems; reactions are grouped by the subsystem or pathway that their identifiers have in BiGG, VMH, KEGG or MetaCyc, so a group may be only a fragment of its pathway.

reaction | equation | compartment | EC | gene rule | PMID
HMEDS | 2-C-methyl-D-erythritol 2,4-cyclodiphosphate + 2 Reduced ferredoxin -> 2 Oxidized ferredoxin + H2O + Hmbpp c | cytosol | - | k141_40_16 | -
HMEDR | 2 H+ + Hmbpp c + NADH -> H2O + Isopentenyl diphosphate + NAD+ | cytosol | - | k141_134_253 | -
DPPS: Decaprenyl synthase | Farnesyl diphosphate + 7 Isopentenyl diphosphate -> All trans Decaprenyl diphosphate + 7 Diphosphate | cytosol | 2.5.1.91 | k141_35_30 or k141_78_280 | -
UDPDPS: Undecaprenyl-diphosphate synthase | All trans Decaprenyl diphosphate + Isopentenyl diphosphate + H+ -> Diphosphate + Undecaprenyl diphosphate | cytosol | - | k141_78_280 | -
IPDPUDCT | Geranylgeranyl diphosphate + 7 Isopentenyl diphosphate + H+ -> 7 Diphosphate + Undecaprenyl diphosphate | cytosol | - | k141_78_280 | -
MECDPDH: 2C-methyl-D-erythritol 2,4 cyclodiphosphate dehydratase | 2-C-methyl-D-erythritol 2,4-cyclodiphosphate + H+ -> 1-hydroxy-2-methyl-2-(E)-butenyl 4-diphosphate + H2O | cytosol | - | k141_40_16 | -

Genes: k141_35_30, k141_78_280, k141_134_253, k141_40_16